Glutathione metabolism in Acinetobacter haemolyticus NIPH 261
Subsystem of AGORA2 Acinetobacter haemolyticus NIPH 261, a genome-scale metabolic model of Acinetobacter haemolyticus NIPH 261, version 2.01. It holds 5 reactions and 10 genes.

1. Alanyl Aminopeptidase (Cys-Gly) (AMPTASECG), EC 3.4.11.1, 3.4.11.2, 3.4.11.23, 3.4.13.-, 3.4.13.18
   L-cysteinylglycine + H2O -> L-cysteine + Glycine  (cytosol)
   Genes: (g.31235.CDS.1844 or g.31235.CDS.2400) or g.31235.CDS.539 or g.31235.CDS.1459 or g.31235.CDS.1927

2. Gamma-Glutamylcysteine Synthetase (GLUCYS), EC 6.3.2.2
   ATP + L-cysteine + L-glutamate -> ADP + gamma-L-Glutamyl-L-cysteine + H+ + phosphate  (cytosol)
   Genes: g.31235.CDS.771

3. Glutathione Synthetase (GTHS), EC 6.3.2.3
   ATP + gamma-L-Glutamyl-L-cysteine + Glycine -> ADP + Reduced glutathione + H+ + phosphate  (cytosol)
   Genes: g.31235.CDS.769

4. Glutathione Peroxidase (GTHP), EC 1.11.1.9
   2 Reduced glutathione + Hydrogen peroxide -> Oxidized glutathione + 2 H2O  (cytosol)
   Genes: (g.31235.CDS.1093 or g.31235.CDS.3363) or (g.31235.CDS.3363 or g.31235.CDS.1093)

5. glutathione disulfide reductase (GTHRD), EC 1.8.1.7
   2 Reduced glutathione + NADP+ <-> Oxidized glutathione + H+ + NADPH  (cytosol)
   Genes: g.31235.CDS.2051

Genes: g.31235.CDS.1844, g.31235.CDS.2400, g.31235.CDS.539, g.31235.CDS.1459, g.31235.CDS.1927, g.31235.CDS.771, g.31235.CDS.1093, g.31235.CDS.3363, g.31235.CDS.2051, g.31235.CDS.769